One subsystem of AGORA2 Actinomyces sp ph3, a genome-scale metabolic model of Actinomyces sp ph3, version 2.01: 7 reactions and 6 genes.

- ATP + CO2 + Ammonium => ADP + Carbamoyl phosphate + 2 H+ in the cytosol. Carbamate kinase, encoded by HGAS_RS02100.
- creatinine + H2O + H+ <=> N-Methylhydantoin + Ammonium in the cytosol. Creatinine iminohydrolase, encoded by HGAS_RS04495.
- ATP + L-glutamate => ADP + L-Glutamate 5-phosphate in the cytosol. glutamate 5-kinase (EC 2.7.2.11), encoded by HGAS_RS07075. MetaNetX MNXR32778.
- L-Glutamate 5-phosphate + H+ + NADPH <=> L-Glutamate 5-semialdehyde + NADP+ + phosphate in the cytosol. Glutamate-5-semialdehyde dehydrogenase, reversible (EC 1.2.1.41), encoded by HGAS_RS07070. MetaNetX MNXR2454.
- 5-Methylthioadenosine + H2O => 5-Methylthio-D-ribose + Adenine in the cytosol. methylthioadenosine nucleosidase (EC 3.2.2.16), encoded by HGAS_RS04130 and HGAS_RS04130. MetaNetX MNXR3638.
- NADP+ + L-proline <=> 1-Pyrroline-5-carboxylate + 2 H+ + NADPH in the cytosol. L-ProlineNADP+ 5-oxidoreductase (EC 1.5.1.2), encoded by HGAS_RS01880. MetaNetX MNXR7299.
- NAD+ + L-proline => 1-Pyrroline-5-carboxylate + 2 H+ + NADH in the cytosol. L-ProlineNAD+ 5-Oxidoreductase (EC 1.5.1.2, 1.5.99.8), encoded by HGAS_RS01880. Rhea 14108; KEGG R01248; MetaNetX MNXR102303.

Genes: HGAS_RS02100, HGAS_RS04495, HGAS_RS07070, HGAS_RS07075, HGAS_RS04130, HGAS_RS01880

Subsystem: Arginine and proline metabolism